Pathway: Carbon fixation pathways in prokaryotes - Pseudomonas sp. HLS-6
KEGG pathway pshl00720
Organism: Pseudomonas sp. HLS-6
Projected from a reference pathway through KEGG orthologs, so not all of it need apply to this organism.
Only part of this genome's gene assignments is listed here.
Class: Metabolism > Energy metabolism

[Reactions]
* Acetyl-CoA => Malonyl-CoA. ATP + Acetyl-CoA + HCO3- <=> ADP + Orthophosphate + Malonyl-CoA (R00742, EC 6.4.1.2). Catalysed by acetyl-CoA carboxylase, biotin carboxylase subunit: accC (CS390_03040).
